AGORA2 Bacillus cereus VD136: Purine catabolism
Organism: Bacillus cereus VD136
10 reactions and 16 genes.

1. adenosine hydrolase (ADNUC), EC 3.2.2.8
   Adenosine + H2O => Adenine + D-ribose  (cytosol)
   Genes: IIW_RS06170 or IIW_RS17925 or IIW_RS17715 or IIW_RS15395
   MetaNetX MNXR68287

2. Purine-Nucleoside Phosphorylase (Deoxyadenosine) (PUNP2), EC 2.4.2.1
   2-deoxyadenosine + phosphate <=> 2-Deoxy-D-ribose 1-phosphate + Adenine  (cytosol)
   Genes: IIW_RS20755 or IIW_RS09510 or IIW_RS00205
   Rhea 27745; KEGG R02557; MetaNetX MNXR103344

3. Purine-Nucleoside Phosphorylase (Deoxyguanosine) (PUNP4), EC 2.4.2.1, 2.4.2.4
   Deoxyguanosine + phosphate <=> 2-Deoxy-D-ribose 1-phosphate + Guanine  (cytosol)
   Genes: IIW_RS00205 or IIW_RS09510 or IIW_RS20755
   Rhea 27741; KEGG R01969; MetaNetX MNXR103346

4. Purine-Nucleoside Phosphorylase (Deoxyinosine) (PUNP6), EC 2.4.2.1, 2.4.2.4
   Deoxyinosine + phosphate <=> 2-Deoxy-D-ribose 1-phosphate + Hypoxanthine  (cytosol)
   Genes: IIW_RS09510 or IIW_RS00205 or IIW_RS20755
   Rhea 27753; KEGG R02748; MetaNetX MNXR103348

5. Purine-Nucleoside Phosphorylase (Inosine) (PUNP5), EC 2.4.2.1, 2.4.2.15
   Inosine + phosphate <=> Hypoxanthine + alpha-D-Ribose 1-phosphate  (cytosol)
   Genes: IIW_RS09510 or IIW_RS00205 or IIW_RS20755
   Rhea 27649; KEGG R01863; MetaNetX MNXR103347

6. Purine-Nucleoside Phosphorylase (Guanosine) (PUNP3), EC 2.4.2.1, 2.4.2.15
   Guanosine + phosphate <=> Guanine + alpha-D-Ribose 1-phosphate  (cytosol)
   Genes: IIW_RS00205 or IIW_RS09510 or IIW_RS20755
   Rhea 13236; KEGG R02147; MetaNetX MNXR103345

7. 5-Nucleotidase (IMP) (NTD11), EC 3.1.3.5, 3.1.3.99
   H2O + IMP => Inosine + phosphate  (cytosol)
   Genes: IIW_RS20830 or IIW_RS09415
   Rhea 27721; KEGG R01126; MetaNetX MNXR102030

8. xanthine phosphoribosyltransferase (XPPT), EC 2.4.2.22, 2.4.2.8
   5-Phospho-alpha-D-ribose 1-diphosphate + Xanthine => Diphosphate + Xanthosine 5-phosphate  (cytosol)
   Genes: 1053234.3.2300.peg
   KEGG R02142; MetaNetX MNXR105243

9. Xanthine phosphoribosyltransferase, reversible (XPPTr), EC 2.4.2.22, 2.4.2.8
   Diphosphate + Xanthosine 5-phosphate <=> 5-Phospho-alpha-D-ribose 1-diphosphate + Xanthine  (cytosol)
   Genes: (IIW_RS24315 or IIW_RS25120) or IIW_RS10080
   MetaNetX MNXR70076

10. Xanthine:NAD+ Oxidoreductase (r0502), EC 1.17.1.4
   H2O + NAD+ + Xanthine => H+ + NADH + Urate  (cytosol)
   Genes: IIW_RS11590 and IIW_RS11595 and IIW_RS11585
   MetaNetX MNXR5348

Genes: IIW_RS06170, IIW_RS17925, IIW_RS17715, IIW_RS15395, IIW_RS20830, IIW_RS09415, IIW_RS20755, IIW_RS09510, IIW_RS00205, 1053234.3.2300.peg, IIW_RS24315, IIW_RS25120, IIW_RS10080, IIW_RS11590, IIW_RS11595, IIW_RS11585